limonene degradation IV (anaerobic) in an organism or community that the file does not name
Subsystem of ecoli_k12-draft (kshitijtandon/fisabio-gapseq-workshop), a genome-scale metabolic model of an organism or community that the file does not name. It holds 24 reactions and 10 genes.

1. 2,5-dioxopentanoate:NADP+ 5-oxidoreductase (rxn00196_c0), EC 1.2.1.3, 1.1.1.70
   H2O + NADP + 2,5-Dioxopentanoate ⇌ 2 H+ + NADPH + 2-Oxoglutarate  (cytosol)
   Genes: NP_414846.1 or NP_415816.1 or NP_415903.4 or NP_415933.1 or NP_415961.1 or NP_416042.2 or NP_416260.1 or NP_417147.1 or NP_418045.4

2. Acetaldehyde:NAD+ oxidoreductase (rxn00506_c0), EC 1.2.1.5
   H2O + NAD + Acetaldehyde → 2 H+ + NADH + Acetate  (cytosol)
   Genes: NP_414846.1 or NP_415816.1 or NP_415903.4 or NP_415933.1 or NP_415961.1 or NP_416042.2 or NP_417147.1 or NP_418045.4

3. 3-aminopropanal:NAD+ oxidoreductase (rxn00653_c0), EC 1.2.1.5
   2 H+ + NADH + beta-Alanine ⇌ H2O + NAD + 3-Aminopropanal  (cytosol)
   Genes: NP_414846.1 or NP_415816.1 or NP_415903.4 or NP_415933.1 or NP_415961.1 or NP_416042.2 or NP_417147.1 or NP_418045.4

4. D-Glyceraldehyde:NAD+ oxidoreductase (rxn01286_c0), EC 1.2.1.3, 1.1.1.70
   H2O + NAD + D-Glyceraldehyde → 2 H+ + NADH + Glycerate  (cytosol)
   Genes: NP_414846.1 or NP_415816.1 or NP_415903.4 or NP_415933.1 or NP_415961.1 or NP_416042.2 or NP_417147.1 or NP_418045.4

5. 4-Aminobutyraldehyde:NAD+ oxidoreductase (rxn01459_c0), EC 1.2.1.3, 1.1.1.70
   H2O + NADP + 4-Aminobutanal → 2 H+ + NADPH + GABA  (cytosol)
   Genes: NP_414846.1 or NP_415816.1 or NP_415903.4 or NP_415933.1 or NP_415961.1 or NP_416042.2 or NP_417147.1 or NP_418045.4

6. 4-aminobutanal:NAD+ 1-oxidoreductase (rxn01851_c0), EC 1.2.1.19, 1.5.1.35
   H2O + NAD + 4-Aminobutanal → 2 H+ + NADH + GABA  (cytosol)
   Genes: NP_414846.1 or NP_415816.1 or NP_415903.4 or NP_415933.1 or NP_415961.1 or NP_416042.2 or NP_417147.1 or NP_418045.4

7. Indole-3-acetaldehyde:NAD+ oxidoreductase (rxn01937_c0), EC 1.2.1.3, 1.1.1.70
   H2O + NAD + Indoleacetaldehyde ⇌ 2 H+ + NADH + Indoleacetate  (cytosol)
   Genes: NP_414846.1 or NP_415816.1 or NP_415903.4 or NP_415933.1 or NP_415961.1 or NP_416042.2 or NP_417147.1 or NP_418045.4

8. 2-Propyn-1-al:NAD+ oxidoreductase (rxn02106_c0), EC 1.2.1.3, 1.1.1.70
   H2O + NAD + 2-Propyn-1-al ⇌ 2 H+ + NADH + Propynoate  (cytosol)
   Genes: NP_414846.1 or NP_415816.1 or NP_415903.4 or NP_415933.1 or NP_415961.1 or NP_416042.2 or NP_417147.1 or NP_418045.4

9. D-Glucuronolactone:NAD+ oxidoreductase (rxn02122_c0), EC 1.2.1.3, 1.1.1.70
   2 H2O + NAD + Glucurone → 3 H+ + NADH + D-Glucarate  (cytosol)
   Genes: NP_414846.1 or NP_415816.1 or NP_415903.4 or NP_415933.1 or NP_415961.1 or NP_416042.2 or NP_417147.1 or NP_418045.4

10. 4-Trimethylammoniobutanal:NAD+ 1-oxidoreductase (rxn02350_c0), EC 1.2.1.3, 1.1.1.70
   H2O + NAD + 4-Trimethylammoniobutanal ⇌ 2 H+ + NADH + gamma-butyrobetaine  (cytosol)
   Genes: NP_414846.1 or NP_415816.1 or NP_415903.4 or NP_415933.1 or NP_415961.1 or NP_416042.2 or NP_417147.1 or NP_418045.4

11. 3,4-Dihydroxyphenylacetaldehyde:NAD+ oxidoreductase (rxn02364_c0), EC 1.2.1.5
   H2O + NAD + Protocatechuatealdehyde ⇌ 2 H+ + NADH + Homoprotocatechuate  (cytosol)
   Genes: NP_414846.1 or NP_415816.1 or NP_415903.4 or NP_415933.1 or NP_415961.1 or NP_416042.2 or NP_417147.1 or NP_418045.4

12. (S)-Methylmalonate semialdehyde:NAD+ oxidoreductase (rxn02729_c0), EC 1.2.1.3, 1.1.1.70
   H2O + NAD + 3-Oxo-2-methylpropanoate ⇌ 2 H+ + NADH + Methylmalonate  (cytosol)
   Genes: NP_414846.1 or NP_415816.1 or NP_415903.4 or NP_415933.1 or NP_415961.1 or NP_416042.2 or NP_417147.1 or NP_418045.4

13. Perillyl-alcohol:NAD+ oxidoreductase (rxn02772_c0), EC 1.1.1.144
   NAD + Perillyl alcohol ⇌ H+ + NADH + Perillaldehyde  (cytosol)
   Genes: NP_417345.1

14. Aldehyde:NAD+ oxidoreductase (rxn04234_c0), EC 1.2.1.3, 1.1.1.70
   H2O + NAD + Perillaldehyde ⇌ 2 H+ + NADH + Perillic acid  (cytosol)
   Genes: NP_414846.1 or NP_415816.1 or NP_415903.4 or NP_415933.1 or NP_415961.1 or NP_416042.2 or NP_417147.1 or NP_418045.4

15. Imidazole acetaldehyde:NAD+ oxidoreductase (rxn02853_c0), EC 1.2.1.3, 1.1.1.70
   H2O + NAD + Imidazole acetaldehyde ⇌ 2 H+ + NADH + 4-Imidazoleacetate  (cytosol)
   Genes: NP_414846.1 or NP_415816.1 or NP_415903.4 or NP_415933.1 or NP_415961.1 or NP_416042.2 or NP_417147.1 or NP_418045.4

16. 3alpha,7alpha-Dihydroxy-5beta-cholestan-26-al:NAD+ oxidoreductase (rxn03106_c0), EC 1.2.1.3, 1.1.1.70
   H2O + NAD + 3alpha,7alpha-Dihydroxy-5beta-cholestan-26-al ⇌ 2 H+ + NADH + 3alpha,7alpha-Dihydroxy-5beta-cholestanate  (cytosol)
   Genes: NP_414846.1 or NP_415816.1 or NP_415903.4 or NP_415933.1 or NP_415961.1 or NP_416042.2 or NP_417147.1 or NP_418045.4

17. 3,4-Dihydroxymandelaldehyde:NAD+ oxidoreductase (rxn03335_c0), EC 1.2.1.5
   H2O + NAD + 3,4-Dihydroxymandelaldehyde ⇌ 2 H+ + NADH + Dihydroxymandelic acid  (cytosol)
   Genes: NP_414846.1 or NP_415816.1 or NP_415903.4 or NP_415933.1 or NP_415961.1 or NP_416042.2 or NP_417147.1 or NP_418045.4

18. 3-Methoxy-4-hydroxyphenylglycolaldehyde:NAD+ oxidoreductase (rxn03343_c0), EC 1.2.1.5
   H2O + NAD + 3-Methoxy-4-hydroxyphenylglycolaldehyde ⇌ 2 H+ + NADH + Vanillylmandelic acid  (cytosol)
   Genes: NP_414846.1 or NP_415816.1 or NP_415903.4 or NP_415933.1 or NP_415961.1 or NP_416042.2 or NP_417147.1 or NP_418045.4

19. 5-Hydroxyindoleacetaldehyde:NAD+ oxidoreductase (rxn03354_c0), EC 1.2.1.3, 1.1.1.70
   H2O + NAD + 5-Hydroxyindoleacetaldehyde ⇌ 2 H+ + NADH + 5-Hydroxyindoleacetate  (cytosol)
   Genes: NP_414846.1 or NP_415816.1 or NP_415903.4 or NP_415933.1 or NP_415961.1 or NP_416042.2 or NP_417147.1 or NP_418045.4

20. N4-Acetylaminobutanal:NAD+ oxidoreductase (rxn03423_c0), EC 1.2.1.3, 1.1.1.70
   H2O + NAD + N4-Acetylaminobutanal ⇌ 2 H+ + NADH + 4-Acetamidobutanoate  (cytosol)
   Genes: NP_414846.1 or NP_415816.1 or NP_415903.4 or NP_415933.1 or NP_415961.1 or NP_416042.2 or NP_417147.1 or NP_418045.4

21. Chloroacetaldehyde:NAD+ oxidoreductase (rxn03598_c0), EC 1.2.1.3, 1.1.1.70
   H2O + NAD + 2-Chloroethanal ⇌ 2 H+ + NADH + Chloroacetic acid  (cytosol)
   Genes: NP_414846.1 or NP_415816.1 or NP_415903.4 or NP_415933.1 or NP_415961.1 or NP_416042.2 or NP_417147.1 or NP_418045.4

22. 1-octanal dehydrogenase (NAD+) (rxn09975_c0), EC 1.2.1.3, 1.1.1.70
   H2O + NAD + octanal ⇌ 2 H+ + NADH + octanoate  (cytosol)
   Genes: NP_414846.1 or NP_415816.1 or NP_415903.4 or NP_415933.1 or NP_415961.1 or NP_416042.2 or NP_417147.1 or NP_418045.4

23. fatty aldehyde dehydrogenase (rxn19124_c0), EC 1.2.1.3, 1.1.1.70
   H2O + NAD + 1-Octanal ⇌ 2 H+ + NADH + octanoate  (cytosol)
   Genes: NP_414846.1 or NP_415816.1 or NP_415903.4 or NP_415933.1 or NP_415961.1 or NP_416042.2 or NP_417147.1 or NP_418045.4

24. 3-Butyn-1-al:NAD+ oxidoreductase (rxn33160_c0), EC 1.2.1.3, 1.1.1.70
   H2O + NAD + 3-Butyn-1-al ⇌ 2 H+ + NADH + 3-Butynoate  (cytosol)
   Genes: NP_414846.1 or NP_415816.1 or NP_415903.4 or NP_415933.1 or NP_415961.1 or NP_416042.2 or NP_417147.1 or NP_418045.4

Genes: NP_414846.1, NP_415816.1, NP_415903.4, NP_415933.1, NP_415961.1, NP_416042.2, NP_416260.1, NP_417147.1, NP_418045.4, NP_417345.1